A KEGG organism pathway
Organism: Bacillus velezensis CAU B946 (Prokaryotes > Bacteria > Bacilli > Bacillus)
The steps and any description are KEGG's general ones. This genome's genes are matched to them by orthology.

Reactions:
- Chorismate <=> Isochorismate (R01717, EC 5.4.4.2). Catalysed by isochorismate synthase: dhbC (BACAU_2932); menaquinone-specific isochorismate synthase: menF (BACAU_2793).
- Isochorismate => (2S,3S)-2,3-Dihydro-2,3-dihydroxybenzoate. Isochorismate + H2O <=> (2S,3S)-2,3-Dihydro-2,3-dihydroxybenzoate + Pyruvate (R03037, EC 3.3.2.1). Catalysed by bifunctional isochorismate lyase / aryl carrier protein: dhbB (BACAU_2930).
- (2S,3S)-2,3-Dihydro-2,3-dihydroxybenzoate => 2,3-Dihydroxybenzoate. (2S,3S)-2,3-Dihydro-2,3-dihydroxybenzoate + NAD+ <=> 2,3-Dihydroxybenzoate + NADH + H+ (R01505, EC 1.3.1.28). Catalysed by 2,3-dihydro-2,3-dihydroxybenzoate dehydrogenase: dhbA (BACAU_2933).
- 2,3-Dihydroxybenzoate => Enterochelin. 6 ATP + 3 2,3-Dihydroxybenzoate + 3 L-Serine <=> Enterochelin + 6 AMP + 6 Diphosphate (R07644, EC 6.3.2.14). Catalysed by bifunctional isochorismate lyase / aryl carrier protein: dhbB; 2,3-dihydroxybenzoate---[aryl-carrier protein] ligase: dhbE (BACAU_2931).

Other genes on the map:
- dhbF (BACAU_2929): siderophore 2,3-dihydroxybenzoate/bacillibactin synthesis [K04780; EC 6.2.1.66]

The pathway described above: Biosynthesis of siderophore group nonribosomal peptides - Bacillus velezensis CAU B946
KEGG pathway baq01053
Class: Metabolism > Metabolism of terpenoids and polyketides
